Pichia stipitis (ModelSEED/ModelSEEDDatabase): Pantothenate and CoA biosynthesis
Organism: Scheffersomyces stipitis
13 reactions.

reaction | equation | compartment | EC | gene rule | PMID
r88: 2,3-Dihydroxy-3-methylbutanoate:NADP+ oxidoreductase (isomerizing) | H+ + 2-Acetolactate + NADPH -> NADP+ + 2,3-Dihydroxy-3-methylbutanoate | m | - | - | -
r945: 2,3-Dihydroxy-3-methylbutanoate hydro-lyase | 2,3-Dihydroxy-3-methylbutanoate -> H2O + 3-Methyl-2-oxobutanoic acid | m | - | - | -
r319: 5,10-Methylenetetrahydrofolate:3-methyl-2-oxobutanoate | H2O + 3-Methyl-2-oxobutanoic acid + 5,10-Methylenetetrahydrofolate -> Tetrahydrofolate + 2-Dehydropantoate | c | - | - | -
r35: (R)-Pantoate:NADP+ 2-oxidoreductase | H+ + NADPH + 2-Dehydropantoate -> NADP+ + (R)-Pantoate | c | - | - | -
r573: ATP:pantothenate 4'-phosphotransferase | ATP + Pantothenate -> ADP + D-4'-Phosphopantothenate | c | - | - | -
r1052: (R)-4'-Phosphopantothenate:L-cysteine ligase | ATP + L-Cysteine + D-4'-Phosphopantothenate -> Diphosphate + AMP + (R)-4'-Phosphopantothenoyl-L-cysteine | c | - | - | -
r858: N-[(R)-4'-Phosphopantothenoyl]-L-cysteine carboxy-lyase | (R)-4'-Phosphopantothenoyl-L-cysteine -> CO2 + Pantetheine 4'-phosphate | c | - | - | -
r840: Dephospho-CoA nucleotidohydrolase | ATP + Pantetheine 4'-phosphate -> Diphosphate + Dephospho-CoA | c | - | - | -
r567: ATP:dephospho-CoA 3'-phosphotransferase | ATP + Dephospho-CoA -> ADP + CoA | c | - | - | -
r574: ATP:pantothenate 4'-phosphotransferase | ATP + Pantothenate -> ADP + D-4'-Phosphopantothenate | c | - | - | -
r575: ATP:pantothenate 4'-phosphotransferase | ATP + Pantothenate -> ADP + D-4'-Phosphopantothenate | c | - | - | -
r673: CoA:apo-[acyl-carrier-protein] pantetheinephosphotransferase | CoA + Apo-[acyl-carrier-protein] -> Adenosine 3',5'-bisphosphate + Acyl-carrier protein | c | - | - | -
r747: [Acyl-carrier-protein] 4'-pantetheine-phosphohydrolase | H2O + Acyl-carrier protein -> Pantetheine 4'-phosphate + Apo-[acyl-carrier-protein] | c | - | - | -